Thiamine metabolism in Fusobacterium necrophorum (metagenomic species pangenome msp_0574c)
Subsystem of Gut microbiome atlas model msp_0574c, a genome-scale metabolic model of Fusobacterium necrophorum (metagenomic species pangenome msp_0574c). It holds 9 reactions.
The model file names no subsystems; reactions are grouped by the subsystem or pathway that their identifiers have in BiGG, VMH, KEGG or MetaCyc, so a group may be only a fragment of its pathway.

reaction | equation | compartment | EC | gene rule | PMID
rxn02484: ATP:4-amino-5-hydroxymethyl-2-methylpyrimidine 5-phosphotransferase | ATP + Toxopyrimidine → ADP + 4-Amino-5-phosphomethyl-2-methylpyrimidine | cytosol | 2.7.1.49 | - | -
rxn03108: ATP:4-amino-2-methyl-5-phosphomethylpyrimidine phosphotransferase | ATP + 4-Amino-5-phosphomethyl-2-methylpyrimidine ⇌ ADP + 4-Amino-2-methyl-5-diphosphomethylpyrimidine | cytosol | 2.7.4.7 | - | -
rxn02305: 2-Methyl-4-amino-5-hydroxymethylpyrimidine-diphosphate:4-methyl-5- | H+ + 4-Methyl-5--2-phosphoethyl-thiazole + 4-Amino-2-methyl-5-diphosphomethylpyrimidine ⇌ PPi + Thiamine phosphate | cytosol | 2.5.1.3 | - | -
rxn01539: thiamin phosphatase, extracellular | H2O + Thiamine phosphate → Phosphate + H+ + Thiamin | cytosol | 3.1.3.-, 3.1.3.2 | - | -
rxn00440: ATP:thiamin pyrophosphotransferase | ATP + Thiamin → AMP + TPP | cytosol | 2.7.6.2 | - | -
rxn00436: Thiamin diphosphate phosphohydrolase | H2O + TPP → Phosphate + H+ + Thiamine phosphate | cytosol | 3.6.1.15 | - | -
rxn00437: ATP:thiamin pyrophosphotransferase | ATP + TPP ⇌ ADP + Thiamin triphosphate | cytosol | 2.7.4.15, 2.7.6.2 | - | -
rxn03909: 1-Deoxy-D-xylulose-5-phosphate pyruvate-lyase (carboxylating) | Pyruvate + H+ + Glyceraldehyde3-phosphate → CO2 + 1-deoxy-D-xylulose5-phosphate | cytosol | 2.2.1.7 | - | -
rxn07292: L-cysteine:[ThiI] sulfurtransferase | L-Cysteine + C15811 ⇌ L-Alanine + C15812 | cytosol | 2.8.1.7 | - | -